Cardiolipin Biosynthesis CL(16:1(9Z)/22:5(4Z,7Z,10Z,13Z,16Z)/16:1(9Z)/22:6(4Z,7Z,10Z,13Z,16Z,19Z)) (SMP0093279, PW094300)

Organism: Rattus norvegicus
Category: Metabolic

Description:
Cardiolipin (CL) is an important component of the inner mitochondrial membrane where it constitutes about 20% of the total lipid composition. It is essential for the optimal function of numerous enzymes that are involved in mitochondrial energy metabolism (Wikipedia). Cardiolipin biosynthesis occurs mainly in the mitochondria, but there also exists an alternative synthesis route for CDP-diacylglycerol that takes place in the endoplasmic reticulum. This second route may supplement this pathway. All membrane-localized enzymes are coloured dark green in the image. First, dihydroxyacetone phosphate (or glycerone phosphate) from glycolysis is used by the cytosolic enzyme glycerol-3-phosphate dehydrogenase [NAD(+)] to synthesize sn-glycerol 3-phosphate. Second, the mitochondrial outer membrane enzyme glycerol-3-phosphate acyltransferase esterifies an acyl-group to the sn-1 position of sn-glycerol 3-phosphate to form 1-acyl-sn-glycerol 3-phosphate (lysophosphatidic acid or LPA). Third, the enzyme 1-acyl-sn-glycerol-3-phosphate acyltransferase converts LPA into phosphatidic acid (PA or 1,2-diacyl-sn-glycerol 3-phosphate) by esterifying an acyl-group to the sn-2 position of the glycerol backbone. PA is then transferred to the inner mitochondrial membrane to continue cardiolipin synthesis. Fourth, magnesium-dependent phosphatidate cytidylyltransferase catalyzes the conversion of PA into CDP-diacylglycerol. Fifth, CDP-diacylglycerol--glycerol-3-phosphate 3-phosphatidyltransferase synthesizes phosphatidylglycerophosphate (PGP). Sixth, phosphatidylglycerophosphatase and protein-tyrosine phosphatase dephosphorylates PGP to form phosphatidylglycerol (PG). Last, cardiolipin synthase catalyzes the synthesis of cardiolipin by transferring a phosphatidyl group from a second CDP-diacylglycerol to PG. It requires a divalent metal cation cofactor.

Proteins:
Phosphatidate cytidylyltransferase (Cds2, G3V8W2); Phosphatidylglycerophosphatase and protein-tyrosine phosphatase 1 (Ptpmt1, G3V7B6); CDP-diacylglycerol--glycerol-3-phosphate 3-phosphatidyltransferase (Pgs1, D4A5W8); Cardiolipin synthase (CMP-forming) (Crls1, Q5U2V5); Glycerol-3-phosphate dehydrogenase [NAD(+)] (Gpd1l, D3ZAP9); Glycerol-3-phosphate acyltransferase 2, mitochondrial (Gpat2, D3ZI76); 1-acylglycerol-3-phosphate O-acyltransferase 1

Metabolites:
CDP-DG(16:1(9Z)/22:5(4Z,7Z,10Z,13Z,16Z)); CDP-DG(16:1(9Z)/22:6(4Z,7Z,10Z,13Z,16Z,19Z)); CL(16:1(9Z)/22:5(4Z,7Z,10Z,13Z,16Z)/16:1(9Z)/22:6(4Z,7Z,10Z,13Z,16Z,19Z)); Coenzyme A; Cytidine monophosphate; Cytidine triphosphate; Dihydroxyacetone phosphate; Glycerol 3-phosphate; Hydrogen Ion; LPA(16:1(9Z)/0:0); NAD; NADH; Osbondoyl-CoA; PA(16:1(9Z)/22:5(4Z,7Z,10Z,13Z,16Z)); PG(16:1(9Z)/22:5(4Z,7Z,10Z,13Z,16Z)); PGP(16:1(9Z)/22:5(4Z,7Z,10Z,13Z,16Z)); Palmitoleyl-CoA; Phosphate; Pyrophosphate; Water

Steps:
1. NADH + Dihydroxyacetone phosphate + Hydrogen Ion => NAD + Glycerol 3-phosphate; catalysed by Glycerol-3-phosphate dehydrogenase [NAD(+)], cytoplasmic (Gpd1l)
2. Palmitoleyl-CoA + Glycerol 3-phosphate => Coenzyme A + LPA(16:1(9Z)/0:0); catalysed by Glycerol-3-phosphate acyltransferase 2, mitochondrial (Gpat2)
3. Osbondoyl-CoA + LPA(16:1(9Z)/0:0) => Coenzyme A + PA(16:1(9Z)/22:5(4Z,7Z,10Z,13Z,16Z)); catalysed by 1-acylglycerol-3-phosphate O-acyltransferase 1
4. Transport: PA(16:1(9Z)/22:5(4Z,7Z,10Z,13Z,16Z)) [Mitochondrial Outer Membrane] => PA(16:1(9Z)/22:5(4Z,7Z,10Z,13Z,16Z)) [Mitochondrial Inner Membrane]
5. PA(16:1(9Z)/22:5(4Z,7Z,10Z,13Z,16Z)) + Cytidine triphosphate => Pyrophosphate + CDP-DG(16:1(9Z)/22:5(4Z,7Z,10Z,13Z,16Z)); catalysed by Phosphatidate cytidylyltransferase (Cds2); EC 2.7.7.41
6. Glycerol 3-phosphate + CDP-DG(16:1(9Z)/22:5(4Z,7Z,10Z,13Z,16Z)) => Cytidine monophosphate + PGP(16:1(9Z)/22:5(4Z,7Z,10Z,13Z,16Z)); catalysed by CDP-diacylglycerol--glycerol-3-phosphate 3-phosphatidyltransferase (Pgs1); EC 2.7.8.5
7. PGP(16:1(9Z)/22:5(4Z,7Z,10Z,13Z,16Z)) + Water => PG(16:1(9Z)/22:5(4Z,7Z,10Z,13Z,16Z)) + Phosphate; catalysed by Phosphatidylglycerophosphatase and protein-tyrosine phosphatase 1 (Ptpmt1)
8. CDP-DG(16:1(9Z)/22:6(4Z,7Z,10Z,13Z,16Z,19Z)) + PG(16:1(9Z)/22:5(4Z,7Z,10Z,13Z,16Z)) => Cytidine monophosphate + CL(16:1(9Z)/22:5(4Z,7Z,10Z,13Z,16Z)/16:1(9Z)/22:6(4Z,7Z,10Z,13Z,16Z,19Z)); catalysed by Cardiolipin synthase (CMP-forming) (Crls1)

Linked pathways:
Glycolysis via Dihydroxyacetone phosphate